Fatty acid synthesis in Lactobacillus fermentum IFO 3956
Subsystem of AGORA2 Lactobacillus fermentum IFO 3956, a genome-scale metabolic model of Lactobacillus fermentum IFO 3956, version 2.01. It holds 113 reactions and 8 genes.
Reactions are grouped by the subsystem they have in other AGORA2 strains.

1. 2-methylpropionyl-ACPmalonyl-[acyl-carrier-protein] C-acyltransferase (decarboxylating) (3OAS2M3), EC 2.3.1.41
   2-methylpropionyl-ACP,isobutyryl-ACP + H+ + Malonyl-[acyl-carrier protein] -> 4-methyl-3-oxo-pentanoyl-ACP + acyl carrier protein + CO2  (cytoplasm)
   Genes: 334390.12.peg.358 and 334390.12.peg.362

2. 4-methyl-3-oxo-pentanoyl-ACPNADP+ oxidoreductase (3OAR4M5), EC 1.1.1.100
   4-methyl-3-oxo-pentanoyl-ACP + H+ + NADPH <-> 4-methyl-3-hydroxy-pentanoyl-ACP + NADP+  (cytoplasm)
   Genes: 334390.12.peg.361 or 334390.12.peg.2031

3. 4-methyl-3-hydroxy-pentanoyl-ACP hydro-lyase (3HAD4M5), EC 4.2.1.59
   4-methyl-3-hydroxy-pentanoyl-ACP -> 4-methyl-trans-pent-2-enoyl-ACP + H2O  (cytoplasm)
   Genes: 334390.12.peg.364 or 334390.12.peg.356

4. 4-methyl-trans-pent-2-enoyl-ACPNAD+ oxidoreductase (A-specific) (EAR4M5x), EC 1.3.1.9
   4-methyl-trans-pent-2-enoyl-ACP + H+ + NADH -> 4-methyl-pentanoyl-ACP + NAD+  (cytoplasm)
   Genes: 334390.12.peg.368

5. 4-methyl-pentanoyl-ACPmalonyl-[acyl-carrier-protein] C-acyltransferase (decarboxylating) (3OAS4M5), EC 2.3.1.41
   4-methyl-pentanoyl-ACP + H+ + Malonyl-[acyl-carrier protein] -> 6-methyl-3-oxo-heptanoyl-ACP + acyl carrier protein + CO2  (cytoplasm)
   Genes: 334390.12.peg.358 and 334390.12.peg.362

6. 6-methyl-3-oxo-heptanoyl-ACPNADP+ oxidoreductase (3OAR6M7), EC 1.1.1.100
   6-methyl-3-oxo-heptanoyl-ACP + H+ + NADPH <-> 6-methyl-3-hydroxy-heptanoyl-ACP + NADP+  (cytoplasm)
   Genes: 334390.12.peg.361 or 334390.12.peg.2031

7. 6-methyl-3-hydroxy-heptanoyl-ACP hydro-lyase (3HAD6M7), EC 4.2.1.59
   6-methyl-3-hydroxy-heptanoyl-ACP -> 6-methyl-trans-hept-2-enoyl-ACP + H2O  (cytoplasm)
   Genes: 334390.12.peg.364 or 334390.12.peg.356

8. 6-methyl-trans-hept-2-enoyl-ACPNAD+ oxidoreductase (A-specific) (EAR6M7x), EC 1.3.1.9
   6-methyl-trans-hept-2-enoyl-ACP + H+ + NADH -> 6-methyl-heptanoyl-ACP + NAD+  (cytoplasm)
   Genes: 334390.12.peg.368

9. 6-methyl-heptanoyl-ACPmalonyl-[acyl-carrier-protein] C-acyltransferase (decarboxylating) (3OAS6M7), EC 2.3.1.41
   6-methyl-heptanoyl-ACP + H+ + Malonyl-[acyl-carrier protein] -> 8-methyl-3-oxo-nonanoyl-ACP + acyl carrier protein + CO2  (cytoplasm)
   Genes: 334390.12.peg.358 and 334390.12.peg.362

10. 8-methyl-3-oxo-nonanoyl-ACPNADP+ oxidoreductase (3OAR8M9), EC 1.1.1.100
   8-methyl-3-oxo-nonanoyl-ACP + H+ + NADPH <-> 8-methyl-3-hydroxy-nonanoyl-ACP + NADP+  (cytoplasm)
   Genes: 334390.12.peg.361 or 334390.12.peg.2031

11. 8-methyl-3-hydroxy-nonanoyl-ACP hydro-lyase (3HAD8M9), EC 4.2.1.59
   8-methyl-3-hydroxy-nonanoyl-ACP -> 8-methyl-trans-non-2-enoyl-ACP + H2O  (cytoplasm)
   Genes: 334390.12.peg.364 or 334390.12.peg.356

12. 8-methyl-trans-non-2-enoyl-ACPNAD+ oxidoreductase (A-specific) (EAR8M9x), EC 1.3.1.9
   8-methyl-trans-non-2-enoyl-ACP + H+ + NADH -> 8-methyl-nonanoyl-ACP + NAD+  (cytoplasm)
   Genes: 334390.12.peg.368

13. 8-methyl-nonanoyl-ACPmalonyl-[acyl-carrier-protein] C-acyltransferase (decarboxylating) (3OAS8M9), EC 2.3.1.41
   8-methyl-nonanoyl-ACP + H+ + Malonyl-[acyl-carrier protein] -> 10-methyl-3-oxo-undecanoyl-ACP + acyl carrier protein + CO2  (cytoplasm)
   Genes: 334390.12.peg.358 and 334390.12.peg.362

14. 10-methyl-3-oxo-undecanoyl-ACPNADP+ oxidoreductase (3OAR10M11), EC 1.1.1.100
   10-methyl-3-oxo-undecanoyl-ACP + H+ + NADPH <-> 10-methyl-3-hydroxy-undecanoyl-ACP + NADP+  (cytoplasm)
   Genes: 334390.12.peg.361 or 334390.12.peg.2031

15. 10-methyl-3-hydroxy-undecanoyl-ACP hydro-lyase (3HAD10M11), EC 4.2.1.59
   10-methyl-3-hydroxy-undecanoyl-ACP -> 10-methyl-trans-undec-2-enoyl-ACP + H2O  (cytoplasm)
   Genes: 334390.12.peg.364 or 334390.12.peg.356

16. 10-methyl-trans-undec-2-enoyl-ACPNAD+ oxidoreductase (A-specific) (EAR10M11x), EC 1.3.1.9
   10-methyl-trans-undec-2-enoyl-ACP + H+ + NADH -> 10-methyl-undecanoyl-ACP + NAD+  (cytoplasm)
   Genes: 334390.12.peg.368

17. 10-methyl-undecanoyl-ACPmalonyl-[acyl-carrier-protein] C-acyltransferase (decarboxylating) (3OAS10M11), EC 2.3.1.41
   10-methyl-undecanoyl-ACP + H+ + Malonyl-[acyl-carrier protein] -> 12-methyl-3-oxo-tridecanoyl-ACP + acyl carrier protein + CO2  (cytoplasm)
   Genes: 334390.12.peg.358 and 334390.12.peg.362

18. 12-methyl-3-oxo-tridecanoyl-ACPNADP+ oxidoreductase (3OAR12M13), EC 1.1.1.100
   12-methyl-3-oxo-tridecanoyl-ACP + H+ + NADPH <-> 12-methyl-3-hydroxy-tridecanoyl-ACP + NADP+  (cytoplasm)
   Genes: 334390.12.peg.361 or 334390.12.peg.2031

19. 12-methyl-3-hydroxy-tridecanoyl-ACP hydro-lyase (3HAD12M13), EC 4.2.1.59
   12-methyl-3-hydroxy-tridecanoyl-ACP -> 12-methyl-trans-tridec-2-enoyl-ACP + H2O  (cytoplasm)
   Genes: 334390.12.peg.364 or 334390.12.peg.356

20. 12-methyl-trans-tridec-2-enoyl-ACPNAD+ oxidoreductase (A-specific) (EAR12M13x), EC 1.3.1.9
   12-methyl-trans-tridec-2-enoyl-ACP + H+ + NADH -> 12-methyl-tridecanoyl-ACP + NAD+  (cytoplasm)
   Genes: 334390.12.peg.368

21. 12-methyl-tridecanoyl-ACPmalonyl-[acyl-carrier-protein] C-acyltransferase (decarboxylating) (3OAS12M13), EC 2.3.1.41
   12-methyl-tridecanoyl-ACP + H+ + Malonyl-[acyl-carrier protein] -> 14-methyl-3-oxo-pentadecanoyl-ACP + acyl carrier protein + CO2  (cytoplasm)
   Genes: 334390.12.peg.358 and 334390.12.peg.362

22. 14-methyl-3-oxo-pentadecanoyl-ACPNADP+ oxidoreductase (3OAR14M15), EC 1.1.1.100
   14-methyl-3-oxo-pentadecanoyl-ACP + H+ + NADPH <-> 14-methyl-3-hydroxy-pentadecanoyl-ACP + NADP+  (cytoplasm)
   Genes: 334390.12.peg.361 or 334390.12.peg.2031

23. 14-methyl-3-hydroxy-pentadecanoyl-ACP hydro-lyase (3HAD14M15), EC 4.2.1.59
   14-methyl-3-hydroxy-pentadecanoyl-ACP -> 14-methyl-trans-pentadec-2-enoyl-ACP + H2O  (cytoplasm)
   Genes: 334390.12.peg.364 or 334390.12.peg.356

24. 14-methyl-trans-pentadec-2-enoyl-ACPNAD+ oxidoreductase (A-specific) (EAR14M15x), EC 1.3.1.9
   14-methyl-trans-pentadec-2-enoyl-ACP + H+ + NADH -> 14-methyl-pentadecanoyl-ACP + NAD+  (cytoplasm)
   Genes: 334390.12.peg.368

25. 3-methylbutanoyl-ACPmalonyl-[acyl-carrier-protein] C-acyltransferase (decarboxylating) (3OAS3M4), EC 2.3.1.41
   3-methylbutanoyl-ACP,isovaleryl-ACP + H+ + Malonyl-[acyl-carrier protein] -> 5-methyl-3-oxo-hexanoyl-ACP + acyl carrier protein + CO2  (cytoplasm)
   Genes: 334390.12.peg.358 and 334390.12.peg.362

26. 5-methyl-3-oxo-hexanoyl-ACPNADP+ oxidoreductase (3OAR5M6), EC 1.1.1.100
   5-methyl-3-oxo-hexanoyl-ACP + H+ + NADPH <-> 5-methyl-3-hydroxy-hexanoyl-ACP + NADP+  (cytoplasm)
   Genes: 334390.12.peg.361 or 334390.12.peg.2031

27. 5-methyl-3-hydroxy-hexanoyl-ACP hydro-lyase (3HAD5M6), EC 4.2.1.59
   5-methyl-3-hydroxy-hexanoyl-ACP -> 5-methyl-trans-hex-2-enoyl-ACP + H2O  (cytoplasm)
   Genes: 334390.12.peg.364 or 334390.12.peg.356

28. 5-methyl-trans-hex-2-enoyl-ACPNAD+ oxidoreductase (A-specific) (EAR5M6x), EC 1.3.1.9
   5-methyl-trans-hex-2-enoyl-ACP + H+ + NADH -> 5-methyl-hexanoyl-ACP + NAD+  (cytoplasm)
   Genes: 334390.12.peg.368

29. 5-methyl-hexanoyl-ACPmalonyl-[acyl-carrier-protein] C-acyltransferase (decarboxylating) (3OAS5M6), EC 2.3.1.41
   5-methyl-hexanoyl-ACP + H+ + Malonyl-[acyl-carrier protein] -> 7-methyl-3-oxo-octanoyl-ACP + acyl carrier protein + CO2  (cytoplasm)
   Genes: 334390.12.peg.358 and 334390.12.peg.362

30. 7-methyl-3-oxo-octanoyl-ACPNADP+ oxidoreductase (3OAR7M8), EC 1.1.1.100
   7-methyl-3-oxo-octanoyl-ACP + H+ + NADPH <-> 7-methyl-3-hydroxy-octanoyl-ACP + NADP+  (cytoplasm)
   Genes: 334390.12.peg.361 or 334390.12.peg.2031

31. 7-methyl-3-hydroxy-octanoyl-ACP hydro-lyase (3HAD7M8), EC 4.2.1.59
   7-methyl-3-hydroxy-octanoyl-ACP -> 7-methyl-trans-oct-2-enoyl-ACP + H2O  (cytoplasm)
   Genes: 334390.12.peg.364 or 334390.12.peg.356

32. 7-methyl-trans-oct-2-enoyl-ACPNAD+ oxidoreductase (A-specific) (EAR7M8x), EC 1.3.1.9
   7-methyl-trans-oct-2-enoyl-ACP + H+ + NADH -> 7-methyl-octanoyl-ACP + NAD+  (cytoplasm)
   Genes: 334390.12.peg.368

33. 7-methyl-octanoyl-ACPmalonyl-[acyl-carrier-protein] C-acyltransferase (decarboxylating) (3OAS7M8), EC 2.3.1.41
   7-methyl-octanoyl-ACP + H+ + Malonyl-[acyl-carrier protein] -> 9-methyl-3-oxo-decanoyl-ACP + acyl carrier protein + CO2  (cytoplasm)
   Genes: 334390.12.peg.358 and 334390.12.peg.362

34. 9-methyl-3-oxo-decanoyl-ACPNADP+ oxidoreductase (3OAR9M10), EC 1.1.1.100
   9-methyl-3-oxo-decanoyl-ACP + H+ + NADPH <-> 9-methyl-3-hydroxy-decanoyl-ACP + NADP+  (cytoplasm)
   Genes: 334390.12.peg.361 or 334390.12.peg.2031

35. 9-methyl-3-hydroxy-decanoyl-ACP hydro-lyase (3HAD9M10), EC 4.2.1.59
   9-methyl-3-hydroxy-decanoyl-ACP -> 9-methyl-trans-dec-2-enoyl-ACP + H2O  (cytoplasm)
   Genes: 334390.12.peg.364 or 334390.12.peg.356

36. 9-methyl-trans-dec-2-enoyl-ACPNAD+ oxidoreductase (A-specific) (EAR9M10x), EC 1.3.1.9
   9-methyl-trans-dec-2-enoyl-ACP + H+ + NADH -> 9-methyl-decanoyl-ACP + NAD+  (cytoplasm)
   Genes: 334390.12.peg.368

37. 9-methyl-decanoyl-ACPmalonyl-[acyl-carrier-protein] C-acyltransferase (decarboxylating) (3OAS9M10), EC 2.3.1.41
   9-methyl-decanoyl-ACP + H+ + Malonyl-[acyl-carrier protein] -> 11-methyl-3-oxo-dodecanoyl-ACP + acyl carrier protein + CO2  (cytoplasm)
   Genes: 334390.12.peg.358 and 334390.12.peg.362

38. 11-methyl-3-oxo-dodecanoyl-ACPNADP+ oxidoreductase (3OAR11M12), EC 1.1.1.100
   11-methyl-3-oxo-dodecanoyl-ACP + H+ + NADPH <-> 11-methyl-3-hydroxy-dodecanoyl-ACP + NADP+  (cytoplasm)
   Genes: 334390.12.peg.361 or 334390.12.peg.2031

39. 11-methyl-3-hydroxy-dodecanoyl-ACP hydro-lyase (3HAD11M12), EC 4.2.1.59
   11-methyl-3-hydroxy-dodecanoyl-ACP -> 11-methyl-trans-dodec-2-enoyl-ACP + H2O  (cytoplasm)
   Genes: 334390.12.peg.364 or 334390.12.peg.356

40. 11-methyl-trans-dodec-2-enoyl-ACPNAD+ oxidoreductase (A-specific) (EAR11M12x), EC 1.3.1.9
   11-methyl-trans-dodec-2-enoyl-ACP + H+ + NADH -> 11-methyl-dodecanoyl-ACP + NAD+  (cytoplasm)
   Genes: 334390.12.peg.368

41. 11-methyl-dodecanoyl-ACPmalonyl-[acyl-carrier-protein] C-acyltransferase (decarboxylating) (3OAS11M12), EC 2.3.1.41
   11-methyl-dodecanoyl-ACP + H+ + Malonyl-[acyl-carrier protein] -> 13-methyl-3-oxo-tetra-decanoyl-ACP + acyl carrier protein + CO2  (cytoplasm)
   Genes: 334390.12.peg.358 and 334390.12.peg.362

42. 13-methyl-3-oxo-tetra-decanoyl-ACPNADP+ oxidoreductase (3OAR13M14), EC 1.1.1.100
   13-methyl-3-oxo-tetra-decanoyl-ACP + H+ + NADPH <-> 13-methyl-3-hydroxy-tetra-decanoyl-ACP + NADP+  (cytoplasm)
   Genes: 334390.12.peg.361 or 334390.12.peg.2031

43. 13-methyl-3-hydroxy-tetra-decanoyl-ACP hydro-lyase (3HAD13M14), EC 4.2.1.59
   13-methyl-3-hydroxy-tetra-decanoyl-ACP -> 13-methyl-trans-tetra-dec-2-enoyl-ACP + H2O  (cytoplasm)
   Genes: 334390.12.peg.364 or 334390.12.peg.356

44. 13-methyl-trans-tetra-dec-2-enoyl-ACPNAD+ oxidoreductase (A-specific) (EAR13M14x), EC 1.3.1.9
   13-methyl-trans-tetra-dec-2-enoyl-ACP + H+ + NADH -> 13-methyl-tetra-decanoyl-ACP + NAD+  (cytoplasm)
   Genes: 334390.12.peg.368

45. 13-methyl-tetra-decanoyl-ACPmalonyl-[acyl-carrier-protein] C-acyltransferase (decarboxylating) (3OAS13M14), EC 2.3.1.41
   13-methyl-tetra-decanoyl-ACP + H+ + Malonyl-[acyl-carrier protein] -> 15-methyl-3-oxo-hexa-decanoyl-ACP + acyl carrier protein + CO2  (cytoplasm)
   Genes: 334390.12.peg.358 and 334390.12.peg.362

46. 15-methyl-3-oxo-hexa-decanoyl-ACPNADP+ oxidoreductase (3OAR15M16), EC 1.1.1.100
   15-methyl-3-oxo-hexa-decanoyl-ACP + H+ + NADPH <-> 15-methyl-3-hydroxy-hexa-decanoyl-ACP + NADP+  (cytoplasm)
   Genes: 334390.12.peg.361 or 334390.12.peg.2031

47. 15-methyl-3-hydroxy-hexa-decanoyl-ACP hydro-lyase (3HAD15M16), EC 4.2.1.59
   15-methyl-3-hydroxy-hexa-decanoyl-ACP -> 15-methyl-trans-hexa-dec-2-enoyl-ACP + H2O  (cytoplasm)
   Genes: 334390.12.peg.364 or 334390.12.peg.356

48. 15-methyl-trans-hexa-dec-2-enoyl-ACPNAD+ oxidoreductase (A-specific) (EAR15M16x), EC 1.3.1.9
   15-methyl-trans-hexa-dec-2-enoyl-ACP + H+ + NADH -> 15-methyl-hexa-decanoyl-ACP + NAD+  (cytoplasm)
   Genes: 334390.12.peg.368

49. 4-methyl-3-oxo-hexanoyl-ACPmalonyl-[acyl-carrier-protein] C-acyltransferase (decarboxylating) (3OAS4M3O6), EC 2.3.1.41
   2-methylbutanoyl-ACP,2-methylbutyryl-ACP + H+ + Malonyl-[acyl-carrier protein] -> 4-methyl-3-oxo-hexanoyl-ACP + acyl carrier protein + CO2  (cytoplasm)
   Genes: 334390.12.peg.358 and 334390.12.peg.362

50. 4-methyl-3-oxo-hexanoyl-ACPNADP+ oxidoreductase (3OAR4M6), EC 1.1.1.100
   4-methyl-3-oxo-hexanoyl-ACP + H+ + NADPH <-> 4-methyl-3-hydroxy-hexanoyl-ACP + NADP+  (cytoplasm)
   Genes: 334390.12.peg.361 or 334390.12.peg.2031

51. 4-methyl-3-hydroxy-hexanoyl-ACP hydro-lyase (3HAD4M6), EC 4.2.1.59
   4-methyl-3-hydroxy-hexanoyl-ACP -> 4-methyl-trans-hex-2-enoyl-ACP + H2O  (cytoplasm)
   Genes: 334390.12.peg.364 or 334390.12.peg.356

52. 4-methyl-trans-hex-2-enoyl-ACPNAD+ oxidoreductase (A-specific) (EAR4M6x), EC 1.3.1.9
   4-methyl-trans-hex-2-enoyl-ACP + H+ + NADH -> 4-methyl-hexanoyl-ACP + NAD+  (cytoplasm)
   Genes: 334390.12.peg.368

53. 4-methyl-hexanoyl-ACPmalonyl-[acyl-carrier-protein] C-acyltransferase (decarboxylating) (3OAS4M6), EC 2.3.1.41
   4-methyl-hexanoyl-ACP + H+ + Malonyl-[acyl-carrier protein] -> 6-methyl-3-oxo-octanoyl-ACP + acyl carrier protein + CO2  (cytoplasm)
   Genes: 334390.12.peg.358 and 334390.12.peg.362

54. 6-methyl-3-oxo-octanoyl-ACPNADP+ oxidoreductase (3OAR6M8), EC 1.1.1.100
   6-methyl-3-oxo-octanoyl-ACP + H+ + NADPH <-> 6-methyl-3-hydroxy-octanoyl-ACP + NADP+  (cytoplasm)
   Genes: 334390.12.peg.361 or 334390.12.peg.2031

55. 6-methyl-3-hydroxy-octanoyl-ACP hydro-lyase (3HAD6M8), EC 4.2.1.59
   6-methyl-3-hydroxy-octanoyl-ACP -> 6-methyl-trans-oct-2-enoyl-ACP + H2O  (cytoplasm)
   Genes: 334390.12.peg.364 or 334390.12.peg.356

56. 6-methyl-trans-oct-2-enoyl-ACPNAD+ oxidoreductase (A-specific) (EAR6M8x), EC 1.3.1.9
   6-methyl-trans-oct-2-enoyl-ACP + H+ + NADH -> 6-methyl-octanoyl-ACP + NAD+  (cytoplasm)
   Genes: 334390.12.peg.368

57. 6-methyl-octanoyl-ACPmalonyl-[acyl-carrier-protein] C-acyltransferase (decarboxylating) (3OAS6M8), EC 2.3.1.41
   6-methyl-octanoyl-ACP + H+ + Malonyl-[acyl-carrier protein] -> 8-methyl-3-oxo-decanoyl-ACP + acyl carrier protein + CO2  (cytoplasm)
   Genes: 334390.12.peg.358 and 334390.12.peg.362

58. 8-methyl-3-oxo-decanoyl-ACPNADP+ oxidoreductase (3OAR8M10), EC 1.1.1.100
   8-methyl-3-oxo-decanoyl-ACP + H+ + NADPH <-> 8-methyl-3-hydroxy-decanoyl-ACP + NADP+  (cytoplasm)
   Genes: 334390.12.peg.361 or 334390.12.peg.2031

59. 8-methyl-3-hydroxy-decanoyl-ACP hydro-lyase (3HAD8M10), EC 4.2.1.59
   8-methyl-3-hydroxy-decanoyl-ACP -> 8-methyl-trans-dec-2-enoyl-ACP + H2O  (cytoplasm)
   Genes: 334390.12.peg.364 or 334390.12.peg.356

60. 8-methyl-trans-dec-2-enoyl-ACPNAD+ oxidoreductase (A-specific) (EAR8M10x), EC 1.3.1.9
   8-methyl-trans-dec-2-enoyl-ACP + H+ + NADH -> 8-methyl-decanoyl-ACP + NAD+  (cytoplasm)
   Genes: 334390.12.peg.368

61. 8-methyl-decanoyl-ACPmalonyl-[acyl-carrier-protein] C-acyltransferase (decarboxylating) (3OAS8M10), EC 2.3.1.41
   8-methyl-decanoyl-ACP + H+ + Malonyl-[acyl-carrier protein] -> 10-methyl-3-oxo-dodecanoyl-ACP + acyl carrier protein + CO2  (cytoplasm)
   Genes: 334390.12.peg.358 and 334390.12.peg.362

62. 10-methyl-3-oxo-dodecanoyl-ACPNADP+ oxidoreductase (3OAR10M12), EC 1.1.1.100
   10-methyl-3-oxo-dodecanoyl-ACP + H+ + NADPH <-> 10-methyl-3-hydroxy-dodecanoyl-ACP + NADP+  (cytoplasm)
   Genes: 334390.12.peg.361 or 334390.12.peg.2031

63. 10-methyl-3-hydroxy-dodecanoyl-ACP hydro-lyase (3HAD10M12), EC 4.2.1.59
   10-methyl-3-hydroxy-dodecanoyl-ACP -> 10-methyl-trans-dodec-2-enoyl-ACP + H2O  (cytoplasm)
   Genes: 334390.12.peg.364 or 334390.12.peg.356

64. 10-methyl-trans-dodec-2-enoyl-ACPNAD+ oxidoreductase (A-specific) (EAR10M12x), EC 1.3.1.9
   10-methyl-trans-dodec-2-enoyl-ACP + H+ + NADH -> 10-methyl-dodecanoyl-ACP + NAD+  (cytoplasm)
   Genes: 334390.12.peg.368

65. 10-methyl-dodecanoyl-ACPmalonyl-[acyl-carrier-protein] C-acyltransferase (decarboxylating) (3OAS10M12), EC 2.3.1.41
   10-methyl-dodecanoyl-ACP + H+ + Malonyl-[acyl-carrier protein] -> 12-methyl-3-oxo-tetra-decanoyl-ACP + acyl carrier protein + CO2  (cytoplasm)
   Genes: 334390.12.peg.358 and 334390.12.peg.362

66. 12-methyl-3-oxo-tetra-decanoyl-ACPNADP+ oxidoreductase (3OAR12M14), EC 1.1.1.100
   12-methyl-3-oxo-tetra-decanoyl-ACP + H+ + NADPH <-> 12-methyl-3-hydroxy-tetra-decanoyl-ACP + NADP+  (cytoplasm)
   Genes: 334390.12.peg.361 or 334390.12.peg.2031

67. 12-methyl-3-hydroxy-tetra-decanoyl-ACP hydro-lyase (3HAD12M14), EC 4.2.1.59
   12-methyl-3-hydroxy-tetra-decanoyl-ACP -> 12-methyl-trans-tetra-dec-2-enoyl-ACP + H2O  (cytoplasm)
   Genes: 334390.12.peg.364 or 334390.12.peg.356

68. 12-methyl-trans-tetra-dec-2-enoyl-ACPNAD+ oxidoreductase (A-specific) (EAR12M14x), EC 1.3.1.9
   12-methyl-trans-tetra-dec-2-enoyl-ACP + H+ + NADH -> 12-methyl-tetra-decanoyl-ACP + NAD+  (cytoplasm)
   Genes: 334390.12.peg.368

69. 12-methyl-tetra-decanoyl-ACPmalonyl-[acyl-carrier-protein] C-acyltransferase (decarboxylating) (3OAS12M14), EC 2.3.1.41
   12-methyl-tetra-decanoyl-ACP + H+ + Malonyl-[acyl-carrier protein] -> 14-methyl-3-oxo-hexa-decanoyl-ACP + acyl carrier protein + CO2  (cytoplasm)
   Genes: 334390.12.peg.358 and 334390.12.peg.362

70. 14-methyl-3-oxo-hexa-decanoyl-ACPNADP+ oxidoreductase (3OAR14M16), EC 1.1.1.100
   14-methyl-3-oxo-hexa-decanoyl-ACP + H+ + NADPH <-> 14-methyl-3-hydroxy-hexa-decanoyl-ACP + NADP+  (cytoplasm)
   Genes: 334390.12.peg.361 or 334390.12.peg.2031

71. 14-methyl-3-hydroxy-hexa-decanoyl-ACP hydro-lyase (3HAD14M16), EC 4.2.1.59
   14-methyl-3-hydroxy-hexa-decanoyl-ACP -> 14-methyl-trans-hexa-dec-2-enoyl-ACP + H2O  (cytoplasm)
   Genes: 334390.12.peg.364 or 334390.12.peg.356

72. 14-methyl-trans-hexa-dec-2-enoyl-ACPNAD+ oxidoreductase (A-specific) (EAR14M16x), EC 1.3.1.9
   14-methyl-trans-hexa-dec-2-enoyl-ACP + H+ + NADH -> 14-methyl-hexa-decanoyl-ACP + NAD+  (cytoplasm)
   Genes: 334390.12.peg.368

73. 3-hydroxyacyl-CoA dehydrogenase (acetoacetyl-CoA) (HACD1), EC 1.1.1.35
   Acetoacetyl-CoA + H+ + NADH <-> (S)-3-hydroxybutanoyl-CoA(4-) + NAD+  (cytoplasm)
   Genes: 334390.12.peg.1160

74. 3-hydroxyacyl-CoA dehydrogenase (3-oxohexanoyl-CoA) (HACD2), EC 1.1.1.35
   3-Oxohexanoyl-CoA + H+ + NADH <-> (S)-3-Hydroxyhexanoyl-CoA + NAD+  (cytoplasm)
   Genes: 334390.12.peg.1160

75. 3-hydroxyacyl-CoA dehydrogenase (3-oxooctanoyl-CoA) (HACD3), EC 1.1.1.35
   3-Oxooctanoyl-CoA + H+ + NADH <-> (S)-3-Hydroxyoctanoyl-CoA + NAD+  (cytoplasm)
   Genes: 334390.12.peg.1160

76. 3-hydroxyacyl-CoA dehydrogenase (3-oxodecanoyl-CoA) (HACD4), EC 1.1.1.35
   3-Oxodecanoyl-CoA + H+ + NADH <-> (S)-3-Hydroxydecanoyl-CoA + NAD+  (cytoplasm)
   Genes: 334390.12.peg.1160

77. 3-hydroxyacyl-CoA dehydrogenase (3-oxododecanoyl-CoA) (HACD5), EC 1.1.1.35
   3-Oxododecanoyl-CoA + H+ + NADH <-> (S)-3-Hydroxydodecanoyl-CoA + NAD+  (cytoplasm)
   Genes: 334390.12.peg.1160

78. 3-hydroxyacyl-CoA dehydrogenase (3-oxotetradecanoyl-CoA) (HACD6), EC 1.1.1.35
   3-Oxotetradecanoyl-CoA + H+ + NADH <-> (S)-3-Hydroxytetradecanoyl-CoA + NAD+  (cytoplasm)
   Genes: 334390.12.peg.1160

79. 3-hydroxyacyl-CoA dehydrogenase (3-oxohexadecanoyl-CoA) (HACD7), EC 1.1.1.35
   3-oxopalmitoyl-CoA(4-) + H+ + NADH <-> (S)-3-Hydroxyhexadecanoyl-CoA + NAD+  (cytoplasm)
   Genes: 334390.12.peg.1160

80. 3-hydroxyacyl-CoA dehydrogenase (2-Methylacetoacetyl-CoA) (HACD9), EC 1.1.1.35
   (2S,3S)-3-hydroxy-2-methylbutanoyl-CoA(4-) + NAD+ <-> 2-methylacetoacetyl-CoA(4-) + H+ + NADH  (cytoplasm)
   Genes: 334390.12.peg.1160

81. 3-hydroxyadipyl-CoA dehydrogenase (NADH) (HADPCOADH3), EC 1.1.1.35
   (3S)-3-Hydroxyadipyl-CoA + NAD+ -> H+ + NADH + 3-Oxoadipyl-CoA  (cytoplasm)
   Genes: 334390.12.peg.1160

82. beta-ketoacyl-ACP synthase (KAS14), EC 2.3.1.41
   Acetyl-ACP + H+ + Malonyl-[acyl-carrier protein] -> acyl carrier protein + Acetoacetyl-ACP + CO2  (cytoplasm)
   Genes: 334390.12.peg.358 and 334390.12.peg.362

83. 3-oxoacyl-[acyl-carrier-protein] reductase (n-C4:0) (3OAR40), EC 1.1.1.100
   Acetoacetyl-ACP + H+ + NADPH <-> (3R)-3-Hydroxyacyl-[acyl-carrier protein] + NADP+  (cytoplasm)
   Genes: 334390.12.peg.361 or 334390.12.peg.2031

84. 3-hydroxyacyl-[acyl-carrier-protein] dehydratase (n-C4:0) (3HAD40), EC 4.2.1.59
   (3R)-3-Hydroxyacyl-[acyl-carrier protein] -> But-2-enoyl-[acyl-carrier protein] + H2O  (cytoplasm)
   Genes: 334390.12.peg.364 or 334390.12.peg.356

85. enoyl-[acyl-carrier-protein] reductase (NADH) (n-C4:0) (EAR40x), EC 1.3.1.9
   But-2-enoyl-[acyl-carrier protein] + H+ + NADH -> Butyryl-ACP (n-C4:0ACP) + NAD+  (cytoplasm)
   Genes: 334390.12.peg.368

86. 3-oxoacyl-[acyl-carrier-protein] synthase (n-C6:0) (3OAS60), EC 2.3.1.41
   Butyryl-ACP (n-C4:0ACP) + H+ + Malonyl-[acyl-carrier protein] -> 3-Oxohexanoyl-[acyl-carrier protein] + acyl carrier protein + CO2  (cytoplasm)
   Genes: 334390.12.peg.358 and 334390.12.peg.362

87. 3-oxoacyl-[acyl-carrier-protein] reductase (n-C6:0) (3OAR60), EC 1.1.1.100
   3-Oxohexanoyl-[acyl-carrier protein] + H+ + NADPH <-> (R)-3-Hydroxyhexanoyl-[acyl-carrier protein] + NADP+  (cytoplasm)
   Genes: 334390.12.peg.361 or 334390.12.peg.2031

88. 3-hydroxyacyl-[acyl-carrier-protein] dehydratase (n-C6:0) (3HAD60), EC 4.2.1.59
   (R)-3-Hydroxyhexanoyl-[acyl-carrier protein] -> H2O + trans-Hex-2-enoyl-[acyl-carrier protein]  (cytoplasm)
   Genes: 334390.12.peg.364 or 334390.12.peg.356

89. enoyl-[acyl-carrier-protein] reductase (NADH) (n-C6:0) (EAR60x), EC 1.3.1.9
   H+ + NADH + trans-Hex-2-enoyl-[acyl-carrier protein] -> Hexanoyl-ACP (n-C6:0ACP) + NAD+  (cytoplasm)
   Genes: 334390.12.peg.368

90. 3-oxoacyl-[acyl-carrier-protein] synthase (n-C8:0) (3OAS80), EC 2.3.1.41
   H+ + Hexanoyl-ACP (n-C6:0ACP) + Malonyl-[acyl-carrier protein] -> 3-Oxooctanoyl-[acyl-carrier protein] + acyl carrier protein + CO2  (cytoplasm)
   Genes: 334390.12.peg.358 and 334390.12.peg.362

91. 3-oxoacyl-[acyl-carrier-protein] reductase (n-C8:0) (3OAR80), EC 1.1.1.100
   3-Oxooctanoyl-[acyl-carrier protein] + H+ + NADPH <-> (R)-3-Hydroxyoctanoyl-[acyl-carrier protein] + NADP+  (cytoplasm)
   Genes: 334390.12.peg.361 or 334390.12.peg.2031

92. 3-hydroxyacyl-[acyl-carrier-protein] dehydratase (n-C8:0) (3HAD80), EC 4.2.1.59
   (R)-3-Hydroxyoctanoyl-[acyl-carrier protein] -> H2O + trans-Oct-2-enoyl-[acyl-carrier protein]  (cytoplasm)
   Genes: 334390.12.peg.364 or 334390.12.peg.356

93. enoyl-[acyl-carrier-protein] reductase (NADH) (n-C8:0) (EAR80x), EC 1.3.1.9
   H+ + NADH + trans-Oct-2-enoyl-[acyl-carrier protein] -> NAD+ + Octanoyl-ACP (n-C8:0ACP)  (cytoplasm)
   Genes: 334390.12.peg.368

94. 3-oxoacyl-[acyl-carrier-protein] synthase (n-C10:0) (3OAS100), EC 2.3.1.41
   H+ + Malonyl-[acyl-carrier protein] + Octanoyl-ACP (n-C8:0ACP) -> 3-Oxodecanoyl-[acyl-carrier protein] + acyl carrier protein + CO2  (cytoplasm)
   Genes: 334390.12.peg.358 and 334390.12.peg.362

95. 3-oxoacyl-[acyl-carrier-protein] reductase (n-C10:0) (3OAR100), EC 1.1.1.100
   3-Oxodecanoyl-[acyl-carrier protein] + H+ + NADPH <-> (R)-3-Hydroxydecanoyl-[acyl-carrier protein] + NADP+  (cytoplasm)
   Genes: 334390.12.peg.361 or 334390.12.peg.2031

96. 3-hydroxyacyl-[acyl-carrier-protein] dehydratase (n-C10:0) (3HAD100), EC 4.2.1.59
   (R)-3-Hydroxydecanoyl-[acyl-carrier protein] -> H2O + trans-Dec-2-enoyl-[acyl-carrier protein]  (cytoplasm)
   Genes: 334390.12.peg.364 or 334390.12.peg.356

97. enoyl-[acyl-carrier-protein] reductase (NADH) (n-C10:0) (EAR100x), EC 1.3.1.9
   H+ + NADH + trans-Dec-2-enoyl-[acyl-carrier protein] -> Decanoyl-ACP (n-C10:0ACP) + NAD+  (cytoplasm)
   Genes: 334390.12.peg.368

98. 3-oxoacyl-[acyl-carrier-protein] synthase (n-C12:0) (3OAS120), EC 2.3.1.41
   Decanoyl-ACP (n-C10:0ACP) + H+ + Malonyl-[acyl-carrier protein] -> 3-Oxododecanoyl-[acyl-carrier protein] + acyl carrier protein + CO2  (cytoplasm)
   Genes: 334390.12.peg.358 and 334390.12.peg.362

99. 3-oxoacyl-[acyl-carrier-protein] reductase (n-C12:0) (3OAR120), EC 1.1.1.100
   3-Oxododecanoyl-[acyl-carrier protein] + H+ + NADPH <-> (R)-3-Hydroxydodecanoyl-[acyl-carrier protein] + NADP+  (cytoplasm)
   Genes: 334390.12.peg.361 or 334390.12.peg.2031

100. 3-hydroxyacyl-[acyl-carrier-protein] dehydratase (n-C12:0) (3HAD120), EC 4.2.1.59
   (R)-3-Hydroxydodecanoyl-[acyl-carrier protein] -> H2O + trans-Dodec-2-enoyl-[acyl-carrier protein]  (cytoplasm)
   Genes: 334390.12.peg.364 or 334390.12.peg.356

101. enoyl-[acyl-carrier-protein] reductase (NADH) (n-C12:0) (EAR120x), EC 1.3.1.9
   H+ + NADH + trans-Dodec-2-enoyl-[acyl-carrier protein] -> Dodecanoyl-ACP (n-C12:0ACP) + NAD+  (cytoplasm)
   Genes: 334390.12.peg.368

102. 3-oxoacyl-[acyl-carrier-protein] synthase (n-C14:0) (3OAS140), EC 2.3.1.41
   Dodecanoyl-ACP (n-C12:0ACP) + H+ + Malonyl-[acyl-carrier protein] -> 3-Oxotetradecanoyl-[acyl-carrier protein] + acyl carrier protein + CO2  (cytoplasm)
   Genes: 334390.12.peg.358 and 334390.12.peg.362

103. 3-oxoacyl-[acyl-carrier-protein] reductase (n-C14:0) (3OAR140), EC 1.1.1.100
   3-Oxotetradecanoyl-[acyl-carrier protein] + H+ + NADPH <-> (R)-3-Hydroxytetradecanoyl-[acyl-carrier protein] + NADP+  (cytoplasm)
   Genes: 334390.12.peg.361 or 334390.12.peg.2031

104. 3-hydroxyacyl-[acyl-carrier-protein] dehydratase (n-C14:0) (3HAD140), EC 4.2.1.59
   (R)-3-Hydroxytetradecanoyl-[acyl-carrier protein] -> H2O + trans-Tetradec-2-enoyl-[acyl-carrier protein]  (cytoplasm)
   Genes: 334390.12.peg.364 or 334390.12.peg.356

105. enoyl-[acyl-carrier-protein] reductase (NADH) (n-C14:0) (EAR140x), EC 1.3.1.9
   H+ + NADH + trans-Tetradec-2-enoyl-[acyl-carrier protein] -> Myristoyl-ACP (n-C14:0ACP) + NAD+  (cytoplasm)
   Genes: 334390.12.peg.368

106. 3-oxoacyl-[acyl-carrier-protein] synthase (n-C16:0) (3OAS160), EC 2.3.1.41
   H+ + Malonyl-[acyl-carrier protein] + Myristoyl-ACP (n-C14:0ACP) -> 3-Oxohexadecanoyl-[acyl-carrier protein] + acyl carrier protein + CO2  (cytoplasm)
   Genes: 334390.12.peg.358 and 334390.12.peg.362

107. 3-oxoacyl-[acyl-carrier-protein] reductase (n-C16:0) (3OAR160), EC 1.1.1.100
   3-Oxohexadecanoyl-[acyl-carrier protein] + H+ + NADPH <-> R-3-hydroxypalmitoyl-[acyl-carrier protein] + NADP+  (cytoplasm)
   Genes: 334390.12.peg.361 or 334390.12.peg.2031

108. 3-hydroxyacyl-[acyl-carrier-protein] dehydratase (n-C16:0) (3HAD160), EC 4.2.1.59
   R-3-hydroxypalmitoyl-[acyl-carrier protein] -> H2O + trans-Hexadec-2-enoyl-[acyl-carrier protein]  (cytoplasm)
   Genes: 334390.12.peg.364 or 334390.12.peg.356

109. enoyl-[acyl-carrier-protein] reductase (NADH) (n-C16:0) (EAR160x), EC 1.3.1.9
   H+ + NADH + trans-Hexadec-2-enoyl-[acyl-carrier protein] -> NAD+ + Palmitoyl-ACP (n-C16:0ACP)  (cytoplasm)
   Genes: 334390.12.peg.368

110. 3-oxoacyl-[acyl-carrier-protein] synthase (n-C18:0) (3OAS180), EC 2.3.1.41
   H+ + Malonyl-[acyl-carrier protein] + Palmitoyl-ACP (n-C16:0ACP) -> 3-Oxooctadecanoyl-[acyl-carrier protein] + acyl carrier protein + CO2  (cytoplasm)
   Genes: 334390.12.peg.358 and 334390.12.peg.362

111. 3-oxoacyl-[acyl-carrier-protein] reductase (n-C18:0) (3OAR180), EC 1.1.1.100
   3-Oxooctadecanoyl-[acyl-carrier protein] + H+ + NADPH <-> (R)-3-Hydroxyoctadecanoyl-[acyl-carrier protein] + NADP+  (cytoplasm)
   Genes: 334390.12.peg.361 or 334390.12.peg.2031

112. 3-hydroxyacyl-[acyl-carrier-protein] dehydratase (n-C18:0) (3HAD180), EC 4.2.1.59
   (R)-3-Hydroxyoctadecanoyl-[acyl-carrier protein] -> H2O + trans-octadec-2-enoyl-[acyl-carrier protein]  (cytoplasm)
   Genes: 334390.12.peg.364 or 334390.12.peg.356

113. enoyl-[acyl-carrier-protein] reductase (NADH) (n-C18:0) (EAR180x), EC 1.3.1.9
   H+ + NADH + trans-octadec-2-enoyl-[acyl-carrier protein] -> NAD+ + Octadecanoyl-ACP (n-C18:0ACP)  (cytoplasm)
   Genes: 334390.12.peg.368

Genes: 334390.12.peg.364, 334390.12.peg.356, 334390.12.peg.361, 334390.12.peg.2031, 334390.12.peg.358, 334390.12.peg.362, 334390.12.peg.368, 334390.12.peg.1160